# Lipoic acid metabolism - Listeria monocytogenes J1-220 (serotype 4b)
KEGG pathway lmoz00785
Organism: Listeria monocytogenes J1-220 (serotype 4b) (Prokaryotes > Bacteria > Bacilli > Listeria)
Genes are placed on KEGG's reference pathway by orthology. The organism may not use every step.
Only part of this genome's gene assignments is listed here.
Class: Metabolism > Metabolism of cofactors and vitamins

[Pyruvate oxidation, pyruvate => acetyl-CoA (module M00307, complete in this genome)]
(1) Pyruvate + Thiamin diphosphate => 2-(alpha-Hydroxyethyl)thiamine diphosphate. Pyruvate + Thiamin diphosphate <=> 2-(alpha-Hydroxyethyl)thiamine diphosphate + CO2 (R00014, EC 1.2.4.1). Catalysed by pyruvate dehydrogenase E1 component subunit alpha: pdhA (LM1816_12527); pyruvate dehydrogenase E1 component subunit beta: LM1816_12532.
(2) 2-(alpha-Hydroxyethyl)thiamine diphosphate + Enzyme N6-(lipoyl)lysine <=> [Dihydrolipoyllysine-residue acetyltransferase] S-acetyldihydrolipoyllysine + Thiamin diphosphate (R03270, EC 1.2.4.1). Catalysed by pyruvate dehydrogenase E1 component subunit alpha: pdhA; pyruvate dehydrogenase E1 component subunit beta: LM1816_12532.
(3) [Dihydrolipoyllysine-residue acetyltransferase] S-acetyldihydrolipoyllysine => Acetyl-CoA + Enzyme N6-(dihydrolipoyl)lysine. Acetyl-CoA + Enzyme N6-(dihydrolipoyl)lysine <=> CoA + [Dihydrolipoyllysine-residue acetyltransferase] S-acetyldihydrolipoyllysine (R02569, EC 2.3.1.12). Catalysed by pyruvate dehydrogenase E2 component (dihydrolipoyllysine-residue acetyltransferase): LM1816_12537.
Alternative to steps 1-3: Pyruvate => Acetyl-CoA. Pyruvate + CoA + NAD+ <=> Acetyl-CoA + CO2 + NADH + H+ (R00209, EC 1.2.1.104). Catalysed by pyruvate dehydrogenase E1 component subunit alpha: pdhA; pyruvate dehydrogenase E1 component subunit beta: LM1816_12532; dihydrolipoyl dehydrogenase: lpdA (LM1816_12542), lpdA (LM1816_15547); pyruvate dehydrogenase E2 component (dihydrolipoyllysine-residue acetyltransferase): LM1816_12537. Alternatively: 2 Reduced ferredoxin + Acetyl-CoA + CO2 + 2 H+ <=> 2 Oxidized ferredoxin + Pyruvate + CoA (R01196, EC 1.2.7.1). Catalysed by pyruvate-ferredoxin/flavodoxin oxidoreductase: nifJ (LM1816_16325). Alternatively: Pyruvate + CoA + Oxidized flavodoxin <=> Acetyl-CoA + CO2 + Reduced flavodoxin (R10866, EC 1.2.8.1). Catalysed by pyruvate-ferredoxin/flavodoxin oxidoreductase: nifJ.
(4) Enzyme N6-(dihydrolipoyl)lysine <=> Enzyme N6-(lipoyl)lysine. Enzyme N6-(dihydrolipoyl)lysine + NAD+ <=> Enzyme N6-(lipoyl)lysine + NADH + H+ (R07618, EC 1.8.1.4). Catalysed by dihydrolipoyl dehydrogenase: lpdA.

[Glycine cleavage system (module M00621, complete in this genome)]
(1) Glycine + Lipoylprotein <=> [Protein]-S8-aminomethyldihydrolipoyllysine + CO2 (R03425, EC 1.4.4.2). Catalysed by glycine cleavage system P protein (glycine dehydrogenase) subunit 1: LM1816_15437; glycine cleavage system P protein (glycine dehydrogenase) subunit 2: LM1816_15442.
(2) [Protein]-S8-aminomethyldihydrolipoyllysine + Tetrahydrofolate <=> Dihydrolipoylprotein + 5,10-Methylenetetrahydrofolate + Ammonia (R04125, EC 2.1.2.10). Catalysed by glycine cleavage system T protein (aminomethyltransferase): gcvT (LM1816_17775).
(3) Dihydrolipoylprotein <=> Lipoylprotein. Dihydrolipoylprotein + NAD+ <=> Lipoylprotein + NADH + H+ (R03815, EC 1.8.1.4). Catalysed by dihydrolipoyl dehydrogenase: lpdA.
(4) From the substrate of step 2: Glycine + Tetrahydrofolate => Ammonia + 5,10-Methylenetetrahydrofolate. Glycine + Tetrahydrofolate + NAD+ <=> 5,10-Methylenetetrahydrofolate + Ammonia + CO2 + NADH + H+ (R01221, EC 1.4.1.27). Catalysed by glycine cleavage system P protein (glycine dehydrogenase) subunit 1: LM1816_15437; glycine cleavage system P protein (glycine dehydrogenase) subunit 2: LM1816_15442; dihydrolipoyl dehydrogenase: lpdA; glycine cleavage system T protein (aminomethyltransferase): gcvT; glycine cleavage system H protein: gcvH (LM1816_13930).

[Further reactions]
Links Enzyme N6-(dihydrolipoyl)lysine + 2-Methylpropanoyl-CoA and [Dihydrolipoyllysine-residue (2-methylpropanoyl)transferase] S-(2-methylpropanoyl)dihydrolipoyllysine. 2-Methylpropanoyl-CoA + Enzyme N6-(dihydrolipoyl)lysine <=> CoA + [Dihydrolipoyllysine-residue (2-methylpropanoyl)transferase] S-(2-methylpropanoyl)dihydrolipoyllysine (R02662, EC 2.3.1.168). Catalysed by 2-oxoisovalerate dehydrogenase E2 component (dihydrolipoyl transacylase): LM1816_15567.
Links Enzyme N6-(dihydrolipoyl)lysine + (S)-2-Methylbutanoyl-CoA and [Dihydrolipoyllysine-residue (2-methylpropanoyl)transferase] S-(2-methylbutanoyl)dihydrolipoyllysine. (S)-2-Methylbutanoyl-CoA + Enzyme N6-(dihydrolipoyl)lysine <=> CoA + [Dihydrolipoyllysine-residue (2-methylpropanoyl)transferase] S-(2-methylbutanoyl)dihydrolipoyllysine (R03174, EC 2.3.1.168). Catalysed by 2-oxoisovalerate dehydrogenase E2 component (dihydrolipoyl transacylase): LM1816_15567.
Links Enzyme N6-(dihydrolipoyl)lysine + 3-Methylbutanoyl-CoA and [Dihydrolipoyllysine-residue (2-methylpropanoyl)transferase] S-(3-methylbutanoyl)dihydrolipoyllysine. 3-Methylbutanoyl-CoA + Enzyme N6-(dihydrolipoyl)lysine <=> CoA + [Dihydrolipoyllysine-residue (2-methylpropanoyl)transferase] S-(3-methylbutanoyl)dihydrolipoyllysine (R04097, EC 2.3.1.168). Catalysed by 2-oxoisovalerate dehydrogenase E2 component (dihydrolipoyl transacylase): LM1816_15567.
Links Thiamin diphosphate + 3-Methyl-2-oxobutanoic acid and 2-Methyl-1-hydroxypropyl-ThPP. 3-Methyl-2-oxobutanoic acid + Thiamin diphosphate <=> 2-Methyl-1-hydroxypropyl-ThPP + CO2 (R07599, EC 1.2.4.4). Catalysed by 2-oxoisovalerate dehydrogenase E1 component subunit alpha: LM1816_15557; 2-oxoisovalerate dehydrogenase E1 component subunit beta: LM1816_15562.
Links 2-Methyl-1-hydroxypropyl-ThPP + Enzyme N6-(lipoyl)lysine and Thiamin diphosphate + [Dihydrolipoyllysine-residue (2-methylpropanoyl)transferase] S-(2-methylpropanoyl)dihydrolipoyllysine. 2-Methyl-1-hydroxypropyl-ThPP + Enzyme N6-(lipoyl)lysine <=> [Dihydrolipoyllysine-residue (2-methylpropanoyl)transferase] S-(2-methylpropanoyl)dihydrolipoyllysine + Thiamin diphosphate (R07600, EC 1.2.4.4). Catalysed by 2-oxoisovalerate dehydrogenase E1 component subunit alpha: LM1816_15557; 2-oxoisovalerate dehydrogenase E1 component subunit beta: LM1816_15562.
Links Thiamin diphosphate + 4-Methyl-2-oxopentanoate and 3-Methyl-1-hydroxybutyl-ThPP. 4-Methyl-2-oxopentanoate + Thiamin diphosphate <=> 3-Methyl-1-hydroxybutyl-ThPP + CO2 (R07601, EC 1.2.4.4). Catalysed by 2-oxoisovalerate dehydrogenase E1 component subunit alpha: LM1816_15557; 2-oxoisovalerate dehydrogenase E1 component subunit beta: LM1816_15562.
Links 3-Methyl-1-hydroxybutyl-ThPP + Enzyme N6-(lipoyl)lysine and Thiamin diphosphate + [Dihydrolipoyllysine-residue (2-methylpropanoyl)transferase] S-(3-methylbutanoyl)dihydrolipoyllysine. 3-Methyl-1-hydroxybutyl-ThPP + Enzyme N6-(lipoyl)lysine <=> [Dihydrolipoyllysine-residue (2-methylpropanoyl)transferase] S-(3-methylbutanoyl)dihydrolipoyllysine + Thiamin diphosphate (R07602, EC 1.2.4.4). Catalysed by 2-oxoisovalerate dehydrogenase E1 component subunit alpha: LM1816_15557; 2-oxoisovalerate dehydrogenase E1 component subunit beta: LM1816_15562.
Links Thiamin diphosphate + (S)-3-Methyl-2-oxopentanoic acid and 2-Methyl-1-hydroxybutyl-ThPP. (S)-3-Methyl-2-oxopentanoic acid + Thiamin diphosphate <=> 2-Methyl-1-hydroxybutyl-ThPP + CO2 (R07603, EC 1.2.4.4). Catalysed by 2-oxoisovalerate dehydrogenase E1 component subunit alpha: LM1816_15557; 2-oxoisovalerate dehydrogenase E1 component subunit beta: LM1816_15562.
Links 2-Methyl-1-hydroxybutyl-ThPP + Enzyme N6-(lipoyl)lysine and Thiamin diphosphate + [Dihydrolipoyllysine-residue (2-methylpropanoyl)transferase] S-(2-methylbutanoyl)dihydrolipoyllysine. 2-Methyl-1-hydroxybutyl-ThPP + Enzyme N6-(lipoyl)lysine <=> [Dihydrolipoyllysine-residue (2-methylpropanoyl)transferase] S-(2-methylbutanoyl)dihydrolipoyllysine + Thiamin diphosphate (R07604, EC 1.2.4.4). Catalysed by 2-oxoisovalerate dehydrogenase E1 component subunit alpha: LM1816_15557; 2-oxoisovalerate dehydrogenase E1 component subunit beta: LM1816_15562.
(R)-Lipoate => Lipoyl-AMP. ATP + (R)-Lipoate <=> Diphosphate + Lipoyl-AMP (R07770, EC 6.3.1.20). Catalysed by lipoate---protein ligase: LM1816_00720, LM1816_12992.
Octanoic acid => [Lipoyl-carrier protein E2]-N6-octanoyl-L-lysine. ATP + Octanoic acid + Lipoyl-carrier protein E2 <=> [Lipoyl-carrier protein E2]-N6-octanoyl-L-lysine + AMP + Diphosphate (R12429, EC 6.3.1.20). Catalysed by lipoate---protein ligase: LM1816_00720, LM1816_12992.
(R)-Lipoate => Lipoylprotein. ATP + (R)-Lipoate + Glycine cleavage system H <=> Lipoylprotein + AMP + Diphosphate (R12433, EC 6.3.1.20). Catalysed by lipoate---protein ligase: LM1816_00720, LM1816_12992.
Dihydrolipoate => Dihydrolipoyl-AMP. ATP + Dihydrolipoate <=> Dihydrolipoyl-AMP + Diphosphate (R12434). Catalysed by lipoate---protein ligase: LM1816_00720, LM1816_12992.
(R)-Lipoate => Enzyme N6-(lipoyl)lysine. ATP + (R)-Lipoate + Lipoyl-carrier protein E2 <=> Enzyme N6-(lipoyl)lysine + AMP + Diphosphate (R12449, EC 6.3.1.20). Catalysed by lipoate---protein ligase: LM1816_00720, LM1816_12992.

[Modules complete in this genome]
Glycine cleavage system (M00621)
Pyruvate oxidation, pyruvate => acetyl-CoA (M00307)
